UDP-N-acetylmuramoyl-pentapeptide biosynthesis I (meso-diaminopimelate containing) in an organism or community that the file does not name
Subsystem of output_orthofinder_from_sf301 (PaulineGHG/aucomana), a genome-scale metabolic model of an organism or community that the file does not name. It holds 6 reactions and 7 genes.

reaction | equation | compartment | EC | gene rule | PMID
D-alanine-D-alanine ligase B | 2 D-alanine + ATP → H+ + D-alanyl-D-alanine + phosphate + ADP | cytosol | - | (EcHS_A0098) or (EcHS_A0447) | -
glutamate racemase | L-glutamate ⇌ D-glutamate | cytosol | - | EcHS_A4201 | -
UDP-N-acetylmuramoylalanine-D-glutamate ligase | UDP-N-acetyl-α-D-muramoyl-L-alanine + ATP + D-glutamate → UDP-N-acetyl-α-D-muramoyl-L-alanyl-D-glutamate + phosphate + ADP + H+ | cytosol | - | EcHS_A0094 | -
UDP-N-glucosamine 1-carboxyvinyltransferase | UDP-N-acetyl-α-D-glucosamine + phosphoenolpyruvate → UDP-N-acetyl-α-D-glucosamine-enolpyruvate + phosphate | cytosol | - | EcHS_A3382 | -
UDP-N-acetylenolpyruvoylglucosamine reductase | H+ + NADPH + UDP-N-acetyl-α-D-glucosamine-enolpyruvate → NADP+ + UDP-N-acetyl-α-D-muramate | cytosol | - | EcHS_A4206 | -
L-alanine adding enzyme, UDP-N-acetyl-muramate:alanine ligase | L-alanine + ATP + UDP-N-acetyl-α-D-muramate → H+ + UDP-N-acetyl-α-D-muramoyl-L-alanine + phosphate + ADP | cytosol | - | EcHS_A0097 | -